Peptidoglycan biosynthesis in Ligilactobacillus salivarius
Subsystem of 1624.699 (emmamglass/ProbioticsAndWomensHealth), a genome-scale metabolic model of Ligilactobacillus salivarius. It holds 8 reactions and 11 genes.
The model file names no subsystems; reactions are grouped by the subsystem or pathway that their identifiers have in BiGG, VMH, KEGG or MetaCyc, so a group may be only a fragment of its pathway.
Identifiers like hmo:HM1_1592 are KEGG genes, often of other species, which seem to stand in for this genome's matching genes.

reaction | equation | compartment | EC | gene rule | PMID
Udp-N-Acetylmuramoyl-L-Alanyl-D-Glutamyl-L-Lysine:Alanyl-D-Alanine Ligase (Adp-Forming) | UDP-N-acetylmuramoyl-L-alanyl-D-glutamyl-L-lysine + ATP + Ala-Ala ⇌ UDP-N-acetylmuramoyl-L-alanyl-D-glutamyl-L-lysyl-D-alanyl-D-alanine + ADP + Phosphate + H+ | cytosol | 6.3.2.10 | hmo:HM1_1592 or pfus:ADJ77_00080 or kim:G3T16_04170 or lsl:LSL_0355 | -
Undecaprenyl-diphosphate phosphohydrolase | Bactoprenyl diphosphate + H2O → Undecaprenylphosphate + Phosphate + 2 H+ | cytosol | 3.6.1.27 | cari:FNU76_10650 or crn:CAR_c05620 or eth:CK496_11405 or ppen:T256_03440 | -
Udpmurac(Oyl-L-Ala-D-Gamma-Glu-L-Lys-D-Ala-D-Ala):Undecaprenyl-Phosphate Phospho-N-Acetylmuramoyl-Pentapeptide-Transferase | UDPMurAc(oyl-L-Ala-D-gamma-Glu-L-Lys-D-Ala-D-Ala) + Undecaprenylphosphate ⇌ MurAc(oyl-L-Ala-D-gamma-Glu-L-Lys-D-Ala-D-Ala)-diphospho- undecaprenol + UMP | cytosol | 2.7.8.13 | lsl:LSL_1052 | -
Udp-N-Acetylmuramoyl-L-Alanyl-Gamma-D-Glutamyl-Meso-2,6-Diaminopimeloyl-D-Alanyl-D-Alanine:Undecaprenyl-Phosphate Phospho-N-Acetylmuramoyl-Pentapeptide-Transferase | Undecaprenylphosphate + UDP-N-acetylmuramoyl-L-alanyl-D-glutamyl-6-carboxy-L-lysyl-D-alanyl- D-alanine ⇌ UMP + Undecaprenyl-diphospho-N-acetylmuramoyl-L-alanyl-D-glutamyl-meso-2-6-diaminopimeloyl-D-alanyl-D-alanine | cytosol | 2.7.8.13 | lsl:LSL_1052 | -
Udp-N-Acetyl-D-Glucosamine:Undecaprenyl-Diphospho-N-Acetylmuramoyl-L-Alanyl-Gamma-D-Glutamyl-Meso-2,6-Diaminopimeloyl-D-Alanyl-D-Alanine 4-Beta-N-Acetylglucosaminlytransferase | Undecaprenyl-diphospho-N-acetylmuramoyl-L-alanyl-D-glutamyl-meso-2-6-diaminopimeloyl-D-alanyl-D-alanine + UDP-N-acetylglucosamine ⇌ Undecaprenyl-diphospho-N-acetylmuramoyl--N-acetylglucosamine-L-ala-D-glu-meso-2-6-diaminopimeloyl-D-ala-D-ala + UDP | cytosol | 2.4.1.227 | lxy:O159_16300 or lsi:HN6_00867 | -
Udp-N-Acetyl-D-Glucosamine:N-Acetyl-Alpha-D-Muramyl(Oyl-L-Ala-Gamma-D-Glu-L-Lys-D-Ala-D-Ala)-Diphosphoundecaprenol 4-Beta-N-Acetylglucosaminlytransferase | MurAc(oyl-L-Ala-D-gamma-Glu-L-Lys-D-Ala-D-Ala)-diphospho- undecaprenol + UDP-N-acetylglucosamine ⇌ Undecaprenyl-diphospho-N-acetylmuramoyl-(N-acetylglucosamine)-L-alanyl-gamma-D-glutamyl-L-lysyl-D-alanyl-D-alanine + UDP | cytosol | 2.4.1.227 | lxy:O159_16300 or lsi:HN6_00867 | -
UDP-N-acetylmuramoyl-L-alanyl-D-glutamate:L-lysine ligase | ATP + L-Lysine + UDP-N-acetylmuramoyl-L-alanyl-D-glutamate → UDP-N-acetylmuramoyl-L-alanyl-gamma-D-glutamyl-L-lysine + ADP + Phosphate + H+ | cytosol | 6.3.2.7 | - | -
UDP-N-acetylmuramoyl-L-alanyl-D-glutamyl-L-lysine:alanyl-D-alanine | ATP + Ala-Ala + UDP-N-acetylmuramoyl-L-alanyl-gamma-D-glutamyl-L-lysine → UDPMurAc(oyl-L-Ala-D-gamma-Glu-L-Lys-D-Ala-D-Ala) + ADP + Phosphate + H+ | cytosol | 6.3.2.10 | - | -

Genes: lxy:O159_16300, lsi:HN6_00867, hmo:HM1_1592, pfus:ADJ77_00080, kim:G3T16_04170, lsl:LSL_0355, cari:FNU76_10650, crn:CAR_c05620, eth:CK496_11405, ppen:T256_03440, lsl:LSL_1052